CoA synthesis in Streptococcus mutans NFSM2
Subsystem of AGORA2 Streptococcus mutans NFSM2, a genome-scale metabolic model of Streptococcus mutans NFSM2, version 2.01. It holds 10 reactions and 11 genes.

1. 2 dehydropantoate formaldehyde lyase 3 methyl 2 oxobutanoate forming
   2-Dehydropantoate <=> 3-methyl-2-oxobutanoate + formaldehyde  (cytosol)
   Genes: SMU52_RS01625

2. acyl-carrier protein synthase, EC 2.7.8.7
   apoprotein + CoA => acyl carrier protein + H+ + adenosine 3,5-bismonophosphate(4-)  (cytosol)
   Genes: SMU52_RS01790

3. 2 dehydropantoate 2 reductase, EC 1.1.1.169
   2-Dehydropantoate + H+ + NADPH <=> NADP+ + (R)-Pantoate  (cytosol)
   Genes: (SMU52_RS06135 or ilvC [WP_002262760.1]) or WP_002263532.1 or WP_002263532.1

4. Pantothenate Kinase, EC 2.7.1.33
   ATP + (R)-Pantothenate => D-4-Phosphopantothenate + ADP + H+  (cytosol)
   Genes: 857141.3.838_7.peg

5. Phosphopantothenate-Cysteine Ligase, EC 6.3.2.-, 6.3.2.5
   D-4-Phosphopantothenate + ATP + L-cysteine => N-((R)-4-Phosphopantothenoyl)-L-cysteine + AMP + H+ + Diphosphate  (cytosol)
   Genes: SMU52_RS05710

6. Phosphopantothenoylcysteine Decarboxylase, EC 4.1.1.36
   N-((R)-4-Phosphopantothenoyl)-L-cysteine + H+ => CO2 + Pantetheine 4-phosphate  (cytosol)
   Genes: 857141.3.789.peg

7. Phosphopantetheine Adenylyltransferase (Ec 2.7.7.3)
   ATP + H+ + Pantetheine 4-phosphate => Dephospho-CoA + Diphosphate  (cytosol)
   Genes: 857141.3.313_15.peg

8. Dephospho Coenzyme A Kinase, EC 2.7.1.24
   ATP + Dephospho-CoA => ADP + CoA + H+  (cytosol)
   Genes: 857141.3.618_12.peg

9. ATP:Pantothenate 4-Phosphotransferase, EC 2.7.1.33
   ATP + pantetheine <=> ADP + H+ + Pantetheine 4-phosphate  (cytosol)
   Genes: 857141.3.838_7.peg

10. (R)-4-Phosphopantothenate:L-Cysteine Ligase Ec:6.3.2.5
   D-4-Phosphopantothenate + CTP + L-cysteine => N-((R)-4-Phosphopantothenoyl)-L-cysteine + CMP + H+ + Diphosphate  (cytosol)
   Genes: 857141.3.788.peg

Genes: SMU52_RS01625, SMU52_RS01790, 857141.3.618_12.peg, SMU52_RS06135, ilvC, WP_002263532.1, 857141.3.838_7.peg, 857141.3.789.peg, SMU52_RS05710, 857141.3.313_15.peg, 857141.3.788.peg